One subsystem of EMBL GEMs Butyricimonas synergistica DSM 23225, a genome-scale metabolic model of Butyricimonas synergistica DSM 23225: 8 reactions and 9 genes.
The model file names no subsystems; reactions are grouped by the subsystem or pathway that their identifiers have in BiGG, VMH, KEGG or MetaCyc, so a group may be only a fragment of its pathway.

reaction | equation | compartment | EC | gene rule | PMID
Alanine racemase | L-Alanine <-> D-Alanine | cytosol | 5.1.1.1 | WP_018338341.1 | -
L-alanine transaminase | 2-Oxoglutarate + L-Alanine <-> L-Glutamate + Pyruvate | cytosol | 2.6.1.2 | WP_026207555.1 | -
Aspartate transaminase | 2-Oxoglutarate + L-Aspartate <-> L-Glutamate + Oxaloacetate | cytosol | 2.6.1.1 | WP_018336840.1 or WP_018337152.1 or WP_026207555.1 | -
L-asparaginase | L-Asparagine + H2O -> L-Aspartate + Ammonium | periplasm | 3.5.1.38 | WP_018336643.1 or WP_018338960.1 | -
L-asparaginase | L-Asparagine + H2O -> L-Aspartate + Ammonium | cytosol | 3.5.1.38 | WP_018336643.1 or WP_018338960.1 | -
Asparagine synthase (glutamine-hydrolysing) | L-Aspartate + ATP + L-Glutamine + H2O -> AMP + L-Asparagine + L-Glutamate + H+ + Diphosphate | cytosol | 6.3.5.4 | WP_018338112.1 | -
L-aspartate oxidase | L-Aspartate + H2O + O2 -> Hydrogen peroxide + Ammonium + Oxaloacetate | cytosol | 1.4.3.2 | WP_040371457.1 | -
L-aspartase | L-Aspartate -> Fumarate + Ammonium | cytosol | 4.3.1.1 | WP_018337097.1 | -

Genes: WP_018338341.1, WP_026207555.1, WP_018336643.1, WP_018338960.1, WP_018338112.1, WP_040371457.1, WP_018337097.1, WP_018336840.1, WP_018337152.1

Subsystem: Alanine and Aspartate Metabolism